Arginine and proline metabolism in an organism or community that the file does not name
Subsystem of S16_minglc_871_04-11-2021 (andreas-wagner-uzh/community-assembly-2022), a genome-scale metabolic model of an organism or community that the file does not name. It holds 15 reactions.
The model file names no subsystems; reactions are grouped by the subsystem or pathway that their identifiers have in BiGG, VMH, KEGG or MetaCyc, so a group may be only a fragment of its pathway.

- H2O + 3-Hydroxy-L-1-pyrroline-5-carboxylate <-> L-4-Hydroxyglutamatesemialdehyde in the cytosol. L-1-Pyrroline-3-hydroxy-5-carboxylate spontaneous conversion to L-4-Hydroxyglutamate semialdehyde, mitochondrial, no gene assigned.
- NADPH + 2 O2 + H+ + 2 N-(omega)-Hydroxyarginine -> 2 H2O + NADP + 2 citr-L + 2 no in the cytosol. N-(omega)-Hydroxyarginine,NADPH:oxygen oxidoreductase(nitric-oxide-forming), no gene assigned.
- H2O + L-Arginine <-> NH3 + citr-L in the cytosol. L-Arginine iminohydrolase, no gene assigned.
- O2 + D-Proline -> H2O2 + 1-Pyrroline-2-carboxylate in the cytosol. D-Proline:oxygen oxidoreductase (deaminating), no gene assigned.
- (2R)-2-hydroxy-4-oxopentanedioate -> Pyruvate + glx in the cytosol. D-4-Hydroxy-2-oxoglutarate glyoxylate-lyase, no gene assigned.
- O2 + L-Arginine -> H2O + CO2 + 4-Guanidinobutanamide in the cytosol. L-Arginine:oxygen 2-oxidoreductase (decarboxylating), no gene assigned.
- H2O + 4-Guanidinobutanamide -> NH3 + 4-Guanidinobutanoate in the cytosol. 4-Guanidinobutanamide amidohydrolase, no gene assigned.
- H2O + O2 + Putrescine -> NH3 + H2O2 + 4-Aminobutanal in the cytosol. Putrescine:oxygen oxidoreductase (deaminating), no gene assigned.
- H2O + O2 + N-Acetylputrescine -> NH3 + H2O2 + N4-Acetylaminobutanal in the cytosol. N-Acetylputrescine:oxygen, no gene assigned.
- H2O + NAD + N4-Acetylaminobutanal -> NADH + H+ + 4-Acetamidobutanoate in the cytosol. N4-Acetylaminobutanal:NAD+ oxidoreductase, no gene assigned.
- H2O + L-Arginine -> Ornithine + urea in the cytosol. L-Arginine amidinohydrolase, no gene assigned.
- 2-Oxoglutarate + Ornithine <-> L-Glutamate + glu5sa in the cytosol. L-Ornithine:2-oxo-acid aminotransferase, no gene assigned.
- NAD + L-Proline <-> NADH + H+ + 1pyr5c in the cytosol. L-Proline:NAD+ 5-oxidoreductase, no gene assigned.
- H2O + O2 + Spermidine -> H2O2 + 4-Aminobutanal + 1,3-Propanediamine in the cytosol. Spermidine:(acceptor) oxidoreductase, no gene assigned.
- L-Histidine + 4abut -> H2O + Homocarnosine in the cytosol. alpha-Aminobutyryl histidine hydrolase, no gene assigned.